One subsystem of 1496.3082.PATRIC.KEGGprot.bhi (csbl/cdifficile_diet_interactions), a genome-scale metabolic model of an organism or community that the file does not name: 20 reactions and 39 genes.
The model file names no subsystems; reactions are grouped by the subsystem or pathway that their identifiers have in BiGG, VMH, KEGG or MetaCyc, so a group may be only a fragment of its pathway.
Gene identifiers with a prefix, such as pdc:CDIF630_03000, appear to be sequence matches in KEGG and can belong to other species.

- 2-Oxosuccinamate + H2O <-> Oxaloacetate + NH3 in the cytosol. 2-Oxosuccinamate amidohydrolase (EC 3.5.1.-, 3.5.1.3), encoded by pdc:CDIF630_03000 or pdc:CDIF630_00615.
- 2-Oxoglutaramate + H2O <-> NH3 + 2-Oxoglutarate in the cytosol. 2-Oxoglutaramate amidohydrolase (EC 3.5.1.-, 3.5.1.111, 3.5.1.3), encoded by pdc:CDIF630_03000 or pdc:CDIF630_00615.
- NADP + 2 L-Glutamate <-> NADPH + 2-Oxoglutarate + L-Glutamine + H+ in the cytosol. GOGAT (EC 1.4.1.13), encoded by cdf:CD630_15370 or rev:HUE57_11660 or phx:KGNDJEFE_01414 or fva:FV113G1_09890.
- H2O + NADP + L-Glutamate <-> NH3 + NADPH + 2-Oxoglutarate + H+ in the cytosol. Glutamate Dehydrogenase 2 (EC 1.4.1.3, 1.4.1.4), encoded by cdf:CD630_15370 or rev:HUE57_11660 or phx:KGNDJEFE_01414 or mbj:KQ51_01037 or fva:FV113G1_09890.
- H2O + NAD + L-Glutamate <-> NADH + NH3 + 2-Oxoglutarate + H+ in the cytosol. L-Glutamate:NAD+ oxidoreductase (deaminating) (EC 1.4.1.2, 1.4.1.3, 1.4.1.4), encoded by cdf:CD630_01790.
- GABA + 2-Oxoglutarate <-> 4-Oxobutanoate + L-Glutamate in the cytosol. Gaba Transaminase (EC 2.6.1.19), encoded by cdf:CD630_21580.
- L-Glutamine + D-fructose-6-phosphate <-> L-Glutamate + D-Glucosamine phosphate in the cytosol. Glucosamine--Fructose-6-Phosphate Aminotransferase (Isomerizing) (EC 2.6.1.16), encoded by cdf:CD630_01200 or mas:Mahau_0167 or bprl:CL2_10100.
- ATP + NH3 + L-Glutamate -> ADP + Phosphate + L-Glutamine + H+ in the cytosol. Glutamate-Ammonia Ligase (EC 6.3.1.2), encoded by cdf:CD630_13430.
- H2O + L-Glutamine -> NH3 + L-Glutamate in the cytosol. GLUN (EC 3.5.1.2, 3.5.1.38, 6.3.5.4), encoded by cdf:CD630_05580 or cdf:CD630_35910 or hht:F506_08165 or ctc:CTC_01706 or cdf:CD630_35900 or cdf:CD630_35890 or haxi:HAALTHF_04080n or cdf:CD630_35880.
- H2O + ATP + L-Aspartate + L-Glutamine -> PPi + AMP + L-Glutamate + 2 H+ + L-Asparagine in the cytosol. AS (EC 6.3.5.4), encoded by cdc:CD196_0376 or cdf:CD630_16320.
- L-Asparagine + H2O -> NH3 + L-Aspartate in the cytosol. ASNN (EC 3.5.1.1, 3.5.1.38), encoded by lec:LGMK_02530 or cdf:CD630_25160 or oan:Oant_0630 or hht:F506_08165.
- L-Aspartate <-> D-Aspartate in the cytosol. Aspartate Racemase (EC 5.1.1.13), encoded by cdf:CD630_22540 or cdf:CD630_20280.
- L-Aspartate <-> Fumarate + NH3 in the cytosol. L-Aspartate ammonia-lyase (EC 3.5.1.38, 4.3.1.1), encoded by slr:L21SP2_1966 or nev:NTE_00759 or caby:Cabys_2095.
- L-Argininosuccinate <-> L-Arginine + Fumarate in the cytosol. 2-(Nomega-L-arginino)succinate arginine-lyase (fumarate-forming) (EC 4.3.2.1), encoded by cdf:CD630_25000.
- ATP + NH3 + L-Aspartate -> PPi + AMP + 2 H+ + L-Asparagine in the cytosol. L-Aspartate:ammonia ligase (AMP-forming) (EC 6.3.1.1, 6.3.5.4), encoded by cdf:CD630_26950.
- ATP + L-Aspartate + Citrulline -> L-Argininosuccinate + PPi + AMP + 2 H+ in the cytosol. ARGSS (EC 6.3.4.5), encoded by cdf:CD630_17850.
- H2O + O2 + L-Aspartate -> NH3 + H2O2 + Oxaloacetate in the cytosol. L-ASPARTATE-OXIDASE-RXN (EC 1.4.3.16, 1.4.3.2), encoded by cdf:CD630_23710.
- L-Aspartate + H+ -> CO2 + L-Alanine in the cytosol. L-Aspartate 4-Carboxy-Lyase (L-Alanine-Forming) (EC 4.1.1.12), encoded by cdf:CD630_25150.
- L-Alanine + Glyoxalate <-> Pyruvate + Glycine in the cytosol. Alanine--Glyoxylate Aminotransferase (EC 2.6.1.44), encoded by pcl:Pcal_1612 or cex:CSE_12940.
- H2O + NAD + L-Alanine <-> NADH + NH3 + Pyruvate + H+ in the cytosol. L-Alanine:NAD+ oxidoreductase (deaminating) (EC 1.4.1.1), encoded by meq:MSWHS_0874.

Subsystem: Alanine, aspartate and glutamate metabolism